Cardiolipin Biosynthesis CL(i-15:0/17:0/21:0/i-22:0) (SMP0237677)

Organism: Homo sapiens
Category: Metabolite Pathway / Metabolic

Description:
Cardiolipin (CL) is an important component of the inner mitochondrial membrane where it constitutes about 20% of the total lipid composition. It is essential for the optimal function of numerous enzymes that are involved in mitochondrial energy metabolism (Wikipedia). Cardiolipin biosynthesis occurs mainly in the mitochondria, but there also exists an alternative synthesis route for CDP-diacylglycerol that takes place in the endoplasmic reticulum. This second route may supplement this pathway. All membrane-localized enzymes are coloured dark green in the image. First, dihydroxyacetone phosphate (or glycerone phosphate) from glycolysis is used by the cytosolic enzyme glycerol-3-phosphate dehydrogenase [NAD(+)] to synthesize sn-glycerol 3-phosphate. Second, the mitochondrial outer membrane enzyme glycerol-3-phosphate acyltransferase esterifies an acyl-group to the sn-1 position of sn-glycerol 3-phosphate to form 1-acyl-sn-glycerol 3-phosphate (lysophosphatidic acid or LPA). Third, the enzyme 1-acyl-sn-glycerol-3-phosphate acyltransferase converts LPA into phosphatidic acid (PA or 1,2-diacyl-sn-glycerol 3-phosphate) by esterifying an acyl-group to the sn-2 position of the glycerol backbone. PA is then transferred to the inner mitochondrial membrane to continue cardiolipin synthesis. Fourth, magnesium-dependent phosphatidate cytidylyltransferase catalyzes the conversion of PA into CDP-diacylglycerol. Fifth, CDP-diacylglycerol--glycerol-3-phosphate 3-phosphatidyltransferase synthesizes phosphatidylglycerophosphate (PGP). Sixth, phosphatidylglycerophosphatase and protein-tyrosine phosphatase dephosphorylates PGP to form phosphatidylglycerol (PG). Last, cardiolipin synthase catalyzes the synthesis of cardiolipin by transferring a phosphatidyl group from a second CDP-diacylglycerol to PG. It requires a divalent metal cation cofactor.

Proteins:
Glycerol-3-phosphate dehydrogenase [NAD(+)], cytoplasmic (GPD1, P21695); 1-Acyl-sn-glycerol-3-phosphate acyltransferase epsilon (AGPAT5, Q9NUQ2); Phosphatidate cytidylyltransferase 2 (CDS2, O95674); CDP-diacylglycerol--glycerol-3-phosphate 3-phosphatidyltransferase, mitochondrial (PGS1, Q32NB8); Phosphatidylglycerophosphatase and protein-tyrosine phosphatase 1 (PTPMT1, Q8WUK0); Cardiolipin synthase (CRLS1, Q9UJA2); Glycerol-3-phosphate acyltransferase

Genes in the diagram:
GPAM

Metabolites:
Coenzyme A; Cytidine monophosphate; Cytidine triphosphate; Dihydroxyacetone phosphate; Glycerol 3-phosphate; Heptadecanoyl-CoA; Hydrogen Ion; Isopentadecanoyl-CoA; LysoPA(i-15:0/0:0); NAD; NADH; PG(16:0/16:0); Phosphate; Pyrophosphate; Water

Reactions among these elements:
1. Dihydroxyacetone phosphate + NADH => Glycerol 3-phosphate + NAD; enzyme: Glycerol-3-phosphate dehydrogenase [NAD(+)], cytoplasmic (GPD1)
2. Isopentadecanoyl-CoA + Glycerol 3-phosphate => Coenzyme A + LysoPA(i-15:0/0:0); enzyme: Glycerol-3-phosphate acyltransferase

References:
PMID 16678169, PMID 21173190, PMID 22409430, PMID 16460752, PMID 24549054, PMID 7772607, PMID 14702039, PMID 17974005